Pyruvate metabolism in Chlamydia trachomatis D/SotonD1
Subsystem of Path2Models BMID000000142166, a genome-scale metabolic model of Chlamydia trachomatis D/SotonD1. It holds 23 reactions and 26 genes.
The model assigns no subsystems; reactions are grouped by the KEGG pathway of their KEGG reaction, so a group may be only a fragment of its pathway. Arrows are two-way because the pipeline did not curate directions.

reaction | equation | compartment | EC | gene rule | PMID
Acetyl-CoA:carbon-dioxide ligase (ADP-forming) | H(+) + malonyl-CoA(5-) + ADP + phosphate <-> acetyl-CoA(4-) + ATP + bicarbonate | intracellular | 6.4.1.2 | SOTOND1_00125 or SOTOND1_00126 or SOTOND1_00275 or SOTOND1_00304 | -
acetyl-CoA:enzyme N6-(dihydrolipoyl)lysine S-acetyltransferase | dihydrolipoylprotein + acetyl-CoA(4-) <-> CoA + [Dihydrolipoyllysine-residue acetyltransferase] S-acetyldihydrolipoyllysine | intracellular | 2.3.1.12 | SOTOND1_00257 or SOTOND1_00255 or SOTOND1_00256 or SOTOND1_00592 | -
R03270 | H(+) + [Dihydrolipoyllysine-residue acetyltransferase] S-acetyldihydrolipoyllysine + Thiamine diphosphate <-> 2-Hydroxyethyl-ThPP + Enzyme N6-(lipoyl)lysine | intracellular | 1.2.4.1 | SOTOND1_00255 or SOTOND1_00256 or SOTOND1_00257 or SOTOND1_00592 | -
pyruvate:thiamin diphosphate acetaldehydetransferase (decarboxylating) | H(+) + H(+) + pyruvate + Thiamine diphosphate <-> CO(2) + 2-Hydroxyethyl-ThPP | intracellular | 1.2.4.1, 2.2.1.6, 4.1.1.1 | SOTOND1_00255 or SOTOND1_00256 or SOTOND1_00257 or SOTOND1_00592 or MetaCyc_GJU4_259_MONOMER or MetaCyc_GJU4_260_MONOMER or MetaCyc_GJU4_261_MONOMER | -
GTP:oxaloacetate carboxy-lyase (adding GTP;phosphoenolpyruvate-forming) | H(+) + oxaloacetate + GTP <-> CO(2) + GDP(2-) + phosphoenolpyruvate | intracellular | 4.1.1.32 | SOTOND1_00757 or MetaCyc_GJU4_751_MONOMER | -
ITP:oxaloacetate carboxy-lyase (adding ITP; phosphoenolpyruvate-forming) | H(+) + CO(2) + phosphoenolpyruvate + IDP <-> ITP(3-) + oxaloacetate | intracellular | 4.1.1.32, 4.1.1.49 | SOTOND1_00757 | -
(S)-malate:NAD+ oxidoreductase | H(+) + NADH(2-) + oxaloacetate <-> NAD(+) + (S)-malate | intracellular | 1.1.1.299, 1.1.1.37, 1.1.1.38 | SOTOND1_00397 | -
(S)-malate hydro-lyase (fumarate-forming) | H2O + fumarate(2-) <-> (S)-malate | intracellular | 4.2.1.2 | SOTOND1_00916 | -
(S)-malate:NADP+ oxidoreductase | H(+) + oxaloacetate + NADPH <-> NADP(+) + (S)-malate | intracellular | 1.1.1.299, 1.1.1.82 | SOTOND1_00397 or MetaCyc_GJU4_397_MONOMER | -
(S)-malate:NAD+ oxidoreductase (decarboxylating) | NAD(+) + (S)-malate <-> NADH(2-) + CO(2) + pyruvate | intracellular | 1.1.1.38, 1.1.1.39, 1.1.1.40, 4.1.1.3 | MetaCyc_GJU4_397_MONOMER | -
pyruvate:ferredoxin 2-oxidoreductase (CoA-acetylating) | H(+) + CO(2) + reduced ferredoxin + acetyl-CoA(4-) <-> CoA + oxidized ferredoxin + pyruvate | intracellular | 1.2.7.-, 1.2.7.1 | SOTOND1_00255 or SOTOND1_00256 or SOTOND1_00257 or SOTOND1_00592 | -
ATP:pyruvate 2-O-phosphotransferase | pyruvate + ATP <-> H(+) + ADP + phosphoenolpyruvate | intracellular | 2.7.1.40 | SOTOND1_00350 or SOTOND1_00532 or MetaCyc_GJU4_351_MONOMER | -
NTP:pyruvate O2-phosphotransferase | pyruvate + ribonucleoside triphosphate <-> ribonucleoside diphosphate + phosphoenolpyruvate | intracellular | 2.7.1.40 | SOTOND1_00350 | -
ATP:oxaloacetate carboxy-lyase (transphosphorylating;phosphoenolpyruvate-forming) | CO(2) + ADP + phosphoenolpyruvate <-> ATP + oxaloacetate | intracellular | 4.1.1.49 | SOTOND1_00757 or MetaCyc_GJU4_751_MONOMER | -
phosphate:oxaloacetate carboxy-lyase (adding phosphate;phosphoenolpyruvate-forming) | H(+) + oxaloacetate + phosphate <-> CO(2) + H2O + phosphoenolpyruvate | intracellular | 4.1.1.31 | SOTOND1_00757 | -
(S)-Malate:NADP+ oxidoreductase(oxaloacetate-decarboxylating) | CO(2) + pyruvate + NADPH <-> NADP(+) + (S)-malate | intracellular | 1.1.1.38, 1.1.1.39, 1.1.1.40, 4.1.1.3 | MetaCyc_GJU4_397_MONOMER | -
diphosphate:oxaloacetate carboxy-lyase (transphosphorylating;phosphoenolpyruvate-forming) | CO(2) + phosphoenolpyruvate + phosphate <-> diphosphate(3-) + oxaloacetate | intracellular | 4.1.1.38 | MetaCyc_GJU4_751_MONOMER | -
ATP:pyruvate,water phosphotransferase | H2O + pyruvate + ATP <-> 2 H(+) + AMP + phosphoenolpyruvate + phosphate | intracellular | 2.7.9.2 | SOTOND1_00350 | -
Acetyl-CoA:formate C-acetyltransferase | CoA + pyruvate <-> acetyl-CoA(4-) + formate | intracellular | 1.97.1.4, 2.3.1.54 | SOTOND1_00255 or SOTOND1_00256 or SOTOND1_00257 or SOTOND1_00592 | -
(R)-Lactate:NAD+ oxidoreductase | H(+) + NADH(2-) + pyruvate <-> (R)-lactate + NAD(+) | intracellular | 1.1.1.28 | - | -
enzyme N6-(dihydrolipoyl)lysine:NAD+ oxidoreductase | H(+) + NADH(2-) + Enzyme N6-(lipoyl)lysine <-> dihydrolipoylprotein + NAD(+) | intracellular | 1.8.1.4 | SOTOND1_00592 or SOTOND1_00057 or SOTOND1_00058 or SOTOND1_00422 or SOTOND1_00359 or SOTOND1_00255 or SOTOND1_00256 or SOTOND1_00257 | -
(S)-Lactate:NAD+ oxidoreductase | H(+) + NADH(2-) + pyruvate <-> (S)-lactate + NAD(+) | intracellular | 1.1.1.27 | - | -
Succinate:ubiquinone oxidoreductase | succinate(2-) + Ubiquinone <-> Ubiquinol + fumarate(2-) | intracellular | 1.3.5.1 | SOTOND1_00626 or SOTOND1_00627 or SOTOND1_00629 | -